A KEGG organism pathway
Organism: Pleurocapsa sp. PCC 7327 (Prokaryotes > Bacteria > Cyanobacteriota > Pleurocapsa)
Derived from the reference map by orthology, which does not show that the pathway is active here.

[Reaction sequence 1]
1) Pyruvate => (S)-2-Acetolactate. (S)-2-Acetolactate + CO2 <=> 2 Pyruvate (R00226, EC 2.2.1.6). Catalysed by acetolactate synthase I/II/III large subunit: Ple7327_2233, Ple7327_4243; acetolactate synthase I/III small subunit: Ple7327_4117.
2) (S)-2-Acetolactate <=> 3-Hydroxy-3-methyl-2-oxobutanoic acid (R05071, EC 1.1.1.86). Catalysed by ketol-acid reductoisomerase: Ple7327_4447.
3) 3-Hydroxy-3-methyl-2-oxobutanoic acid => (R)-2,3-Dihydroxy-3-methylbutanoate. (R)-2,3-Dihydroxy-3-methylbutanoate + NADP+ <=> 3-Hydroxy-3-methyl-2-oxobutanoic acid + NADPH + H+ (R04440, EC 1.1.1.86). Catalysed by ketol-acid reductoisomerase: Ple7327_4447.
  Alternative to steps 2-3: (S)-2-Acetolactate => (R)-2,3-Dihydroxy-3-methylbutanoate. (R)-2,3-Dihydroxy-3-methylbutanoate + NADP+ <=> (S)-2-Acetolactate + NADPH + H+ (R04439, EC 1.1.1.86). Catalysed by ketol-acid reductoisomerase: Ple7327_4447.
4) (R)-2,3-Dihydroxy-3-methylbutanoate => 3-Methyl-2-oxobutanoic acid. (R)-2,3-Dihydroxy-3-methylbutanoate <=> 3-Methyl-2-oxobutanoic acid + H2O (R04441, EC 4.2.1.9). Catalysed by dihydroxy-acid dehydratase: Ple7327_3872.
5) 3-Methyl-2-oxobutanoic acid <=> L-Valine. L-Valine + 2-Oxoglutarate <=> 3-Methyl-2-oxobutanoic acid + L-Glutamate (R01214, EC 2.6.1.42). Catalysed by branched-chain amino acid aminotransferase: Ple7327_0556.
6) New starting compound: 2-Oxobutanoate => (S)-2-Aceto-2-hydroxybutanoate. Pyruvate + 2-Oxobutanoate <=> (S)-2-Aceto-2-hydroxybutanoate + CO2 (R08648, EC 2.2.1.6). Catalysed by acetolactate synthase I/II/III large subunit: Ple7327_2233, Ple7327_4243; acetolactate synthase I/III small subunit: Ple7327_4117.
7) (S)-2-Aceto-2-hydroxybutanoate <=> (R)-3-Hydroxy-3-methyl-2-oxopentanoate (R05069, EC 1.1.1.86). Catalysed by ketol-acid reductoisomerase: Ple7327_4447.
8) (R)-3-Hydroxy-3-methyl-2-oxopentanoate => (R)-2,3-Dihydroxy-3-methylpentanoate. (R)-2,3-Dihydroxy-3-methylpentanoate + NADP+ <=> (R)-3-Hydroxy-3-methyl-2-oxopentanoate + NADPH + H+ (R05068, EC 1.1.1.86). Catalysed by ketol-acid reductoisomerase: Ple7327_4447.
9) (R)-2,3-Dihydroxy-3-methylpentanoate => (S)-3-Methyl-2-oxopentanoic acid. (R)-2,3-Dihydroxy-3-methylpentanoate <=> (S)-3-Methyl-2-oxopentanoic acid + H2O (R05070, EC 4.2.1.9). Catalysed by dihydroxy-acid dehydratase: Ple7327_3872.
10) (S)-3-Methyl-2-oxopentanoic acid <=> L-Isoleucine. L-Isoleucine + 2-Oxoglutarate <=> (S)-3-Methyl-2-oxopentanoic acid + L-Glutamate (R02199, EC 2.6.1.42). Catalysed by branched-chain amino acid aminotransferase: Ple7327_0556.

[Reaction sequence 2]
1) L-Aspartate => 4-Phospho-L-aspartate. ATP + L-Aspartate <=> ADP + 4-Phospho-L-aspartate (R00480, EC 2.7.2.4). Catalysed by aspartate kinase: Ple7327_0303.
2) 4-Phospho-L-aspartate => L-Aspartate 4-semialdehyde. L-Aspartate 4-semialdehyde + Orthophosphate + NADP+ <=> 4-Phospho-L-aspartate + NADPH + H+ (R02291, EC 1.2.1.11). Catalysed by aspartate-semialdehyde dehydrogenase: Ple7327_1017.
3) L-Aspartate 4-semialdehyde => (2S,4S)-4-Hydroxy-2,3,4,5-tetrahydrodipicolinate. L-Aspartate 4-semialdehyde + Pyruvate <=> (2S,4S)-4-Hydroxy-2,3,4,5-tetrahydrodipicolinate + H2O (R10147, EC 4.3.3.7). Catalysed by 4-hydroxy-tetrahydrodipicolinate synthase: Ple7327_1018.
4) (2S,4S)-4-Hydroxy-2,3,4,5-tetrahydrodipicolinate => 2,3,4,5-Tetrahydrodipicolinate. 2,3,4,5-Tetrahydrodipicolinate + NAD+ + H2O <=> (2S,4S)-4-Hydroxy-2,3,4,5-tetrahydrodipicolinate + NADH + H+ (R04198, EC 1.17.1.8). Catalysed by 4-hydroxy-tetrahydrodipicolinate reductase: Ple7327_3824. Alternatively: 2,3,4,5-Tetrahydrodipicolinate + NADP+ + H2O <=> (2S,4S)-4-Hydroxy-2,3,4,5-tetrahydrodipicolinate + NADPH + H+ (R04199, EC 1.17.1.8). Catalysed by 4-hydroxy-tetrahydrodipicolinate reductase: Ple7327_3824.
5) 2,3,4,5-Tetrahydrodipicolinate => LL-2,6-Diaminoheptanedioate. LL-2,6-Diaminoheptanedioate + 2-Oxoglutarate <=> 2,3,4,5-Tetrahydrodipicolinate + L-Glutamate + H2O (R07613, EC 2.6.1.83). Catalysed by LL-diaminopimelate aminotransferase: Ple7327_3124, Ple7327_4196.
6) LL-2,6-Diaminoheptanedioate <=> meso-2,6-Diaminoheptanedioate (R02735, EC 5.1.1.7). Catalysed by diaminopimelate epimerase: Ple7327_1424.
7) meso-2,6-Diaminoheptanedioate => L-Lysine. meso-2,6-Diaminoheptanedioate <=> L-Lysine + CO2 (R00451, EC 4.1.1.20). Catalysed by diaminopimelate decarboxylase: Ple7327_3762.

[Reaction sequence 3]
1) Glycerone phosphate <=> D-Glyceraldehyde 3-phosphate. D-Glyceraldehyde 3-phosphate <=> Glycerone phosphate (R01015, EC 5.3.1.1). Catalysed by triosephosphate isomerase (TIM): Ple7327_1291.
2) D-Glyceraldehyde 3-phosphate <=> 3-Phospho-D-glyceroyl phosphate. D-Glyceraldehyde 3-phosphate + Orthophosphate + NAD+ <=> 3-Phospho-D-glyceroyl phosphate + NADH + H+ (R01061, EC 1.2.1.12, 1.2.1.59). Catalysed by glyceraldehyde 3-phosphate dehydrogenase (phosphorylating): Ple7327_4269; glyceraldehyde-3-phosphate dehydrogenase (NAD(P)+) (phosphorylating): Ple7327_4413. Alternatively: D-Glyceraldehyde 3-phosphate + Orthophosphate + NADP+ <=> 3-Phospho-D-glyceroyl phosphate + NADPH + H+ (R01063, EC 1.2.1.59). Catalysed by glyceraldehyde-3-phosphate dehydrogenase (NAD(P)+) (phosphorylating): Ple7327_4413.
3) 3-Phospho-D-glyceroyl phosphate <=> 3-Phospho-D-glycerate. ATP + 3-Phospho-D-glycerate <=> ADP + 3-Phospho-D-glyceroyl phosphate (R01512, EC 2.7.2.3). Catalysed by phosphoglycerate kinase: Ple7327_3685.
4) 3-Phospho-D-glycerate <=> 2-Phospho-D-glycerate. 2-Phospho-D-glycerate <=> 3-Phospho-D-glycerate (R01518, EC 5.4.2.11, 5.4.2.12). Catalysed by 2,3-bisphosphoglycerate-dependent phosphoglycerate mutase: Ple7327_0179; 2,3-bisphosphoglycerate-independent phosphoglycerate mutase: Ple7327_4026.
5) 2-Phospho-D-glycerate <=> Phosphoenolpyruvate. 2-Phospho-D-glycerate <=> Phosphoenolpyruvate + H2O (R00658, EC 4.2.1.11). Catalysed by enolase 1/2/3: Ple7327_0712.
6) Phosphoenolpyruvate => Pyruvate. ATP + Pyruvate <=> ADP + Phosphoenolpyruvate (R00200, EC 2.7.1.40). Catalysed by pyruvate kinase: Ple7327_0178, Ple7327_1458.

[Reaction sequence 4]
1) Chorismate => Anthranilate. Chorismate + Ammonia <=> Anthranilate + Pyruvate + H2O (R00985, EC 4.1.3.27). Catalysed by anthranilate synthase component I: Ple7327_4330; anthranilate synthase component II: Ple7327_1494. Alternatively: Chorismate + L-Glutamine <=> Anthranilate + Pyruvate + L-Glutamate (R00986, EC 4.1.3.27). Catalysed by anthranilate synthase component I: Ple7327_4330; anthranilate synthase component II: Ple7327_1494.
2) Anthranilate => N-(5-Phospho-D-ribosyl)anthranilate. N-(5-Phospho-D-ribosyl)anthranilate + Diphosphate <=> Anthranilate + 5-Phospho-alpha-D-ribose 1-diphosphate (R01073, EC 2.4.2.18). Catalysed by anthranilate phosphoribosyltransferase: Ple7327_3834.
3) N-(5-Phospho-D-ribosyl)anthranilate <=> 1-(2-Carboxyphenylamino)-1-deoxy-D-ribulose 5-phosphate (R03509, EC 5.3.1.24). Catalysed by phosphoribosylanthranilate isomerase: Ple7327_1624.
4) 1-(2-Carboxyphenylamino)-1-deoxy-D-ribulose 5-phosphate => Indoleglycerol phosphate. 1-(2-Carboxyphenylamino)-1-deoxy-D-ribulose 5-phosphate <=> Indoleglycerol phosphate + CO2 + H2O (R03508, EC 4.1.1.48). Catalysed by indole-3-glycerol phosphate synthase: Ple7327_3646.
5) Indoleglycerol phosphate => L-Tryptophan. L-Serine + Indoleglycerol phosphate <=> L-Tryptophan + D-Glyceraldehyde 3-phosphate + H2O (R02722, EC 4.2.1.20). Catalysed by tryptophan synthase alpha chain: Ple7327_3357; tryptophan synthase beta chain: Ple7327_0827.

[Reaction sequence 5]
1) L-Aspartate => 4-Phospho-L-aspartate. Reaction R00480 (Ple7327_0303), as in step 1 of reaction sequence 2.
2) 4-Phospho-L-aspartate => L-Aspartate 4-semialdehyde. Reaction R02291 (Ple7327_1017), as in step 2 of reaction sequence 2.
3) L-Aspartate 4-semialdehyde => L-Homoserine. L-Homoserine + NAD+ <=> L-Aspartate 4-semialdehyde + NADH + H+ (R01773, EC 1.1.1.3). Catalysed by homoserine dehydrogenase: Ple7327_2444. Alternatively: L-Homoserine + NADP+ <=> L-Aspartate 4-semialdehyde + NADPH + H+ (R01775, EC 1.1.1.3). Catalysed by homoserine dehydrogenase: Ple7327_2444.
4) L-Homoserine => O-Phospho-L-homoserine. ATP + L-Homoserine <=> ADP + O-Phospho-L-homoserine (R01771, EC 2.7.1.39). Catalysed by homoserine kinase: Ple7327_3229.
5) O-Phospho-L-homoserine => L-Threonine. O-Phospho-L-homoserine + H2O <=> L-Threonine + Orthophosphate (R01466, EC 4.2.3.1). Catalysed by threonine synthase: Ple7327_3277, Ple7327_3933.

[Reaction sequence 6]
1) L-Glutamate => N-Acetyl-L-glutamate. Acetyl-CoA + L-Glutamate <=> CoA + N-Acetyl-L-glutamate (R00259, EC 2.3.1.1). Catalysed by amino-acid N-acetyltransferase: Ple7327_1184; glutamate N-acetyltransferase / amino-acid N-acetyltransferase: Ple7327_1076.
2) N-Acetyl-L-glutamate => N-Acetyl-L-glutamate 5-phosphate. ATP + N-Acetyl-L-glutamate <=> ADP + N-Acetyl-L-glutamate 5-phosphate (R02649, EC 2.7.2.8). Catalysed by acetylglutamate kinase: Ple7327_4482.
3) N-Acetyl-L-glutamate 5-phosphate => N-Acetyl-L-glutamate 5-semialdehyde. N-Acetyl-L-glutamate 5-semialdehyde + Orthophosphate + NADP+ <=> N-Acetyl-L-glutamate 5-phosphate + NADPH + H+ (R03443, EC 1.2.1.38). Catalysed by N-acetyl-gamma-glutamyl-phosphate reductase: Ple7327_3747.
4) N-Acetyl-L-glutamate 5-semialdehyde => N-Acetylornithine. N-Acetylornithine + 2-Oxoglutarate <=> N-Acetyl-L-glutamate 5-semialdehyde + L-Glutamate (R02283, EC 2.6.1.11). Catalysed by acetylornithine/N-succinyldiaminopimelate aminotransferase: Ple7327_2928.
5) N-Acetylornithine => L-Ornithine. N-Acetylornithine + L-Glutamate <=> L-Ornithine + N-Acetyl-L-glutamate (R02282, EC 2.3.1.35). Catalysed by glutamate N-acetyltransferase / amino-acid N-acetyltransferase: Ple7327_1076.

[Reaction sequence 7]
1) D-Fructose 6-phosphate + D-Glyceraldehyde 3-phosphate <=> D-Erythrose 4-phosphate + D-Xylulose 5-phosphate (R01067, EC 2.2.1.1). Catalysed by transketolase: Ple7327_2974.
2) D-Erythrose 4-phosphate + D-Fructose 6-phosphate <=> Sedoheptulose 7-phosphate + D-Glyceraldehyde 3-phosphate. Sedoheptulose 7-phosphate + D-Glyceraldehyde 3-phosphate <=> D-Erythrose 4-phosphate + D-Fructose 6-phosphate (R08575, EC 2.2.1.2). Catalysed by transaldolase: Ple7327_3864, Ple7327_4169.
3) Sedoheptulose 7-phosphate + D-Glyceraldehyde 3-phosphate <=> D-Ribose 5-phosphate + D-Xylulose 5-phosphate (R01641, EC 2.2.1.1). Catalysed by transketolase: Ple7327_2974.
4) D-Xylulose 5-phosphate <=> D-Ribulose 5-phosphate. D-Ribulose 5-phosphate <=> D-Xylulose 5-phosphate (R01529, EC 5.1.3.1). Catalysed by ribulose-phosphate 3-epimerase: Ple7327_3084.
5) D-Ribulose 5-phosphate <=> D-Ribose 5-phosphate. D-Ribose 5-phosphate <=> D-Ribulose 5-phosphate (R01056, EC 5.3.1.6). Catalysed by ribose 5-phosphate isomerase A: Ple7327_2459.

[Reaction sequence 8]
1) Oxaloacetate + Acetyl-CoA => Citrate. Citrate + CoA <=> Acetyl-CoA + H2O + Oxaloacetate (R00351, EC 2.3.3.1). Catalysed by citrate synthase: Ple7327_3291.
2) Citrate => Isocitrate. Citrate <=> cis-Aconitate + H2O (R01325, EC 4.2.1.3). Catalysed by aconitate hydratase 2 / 2-methylisocitrate dehydratase: Ple7327_1646. Then: Isocitrate <=> cis-Aconitate + H2O (R01900, EC 4.2.1.3). Catalysed by aconitate hydratase 2 / 2-methylisocitrate dehydratase: Ple7327_1646. Alternatively: Citrate <=> Isocitrate (R01324, EC 4.2.1.3). Catalysed by aconitate hydratase 2 / 2-methylisocitrate dehydratase: Ple7327_1646.
3) Isocitrate => 2-Oxoglutarate. Isocitrate + NADP+ <=> Oxalosuccinate + NADPH + H+ (R01899, EC 1.1.1.42). Catalysed by isocitrate dehydrogenase: Ple7327_3076. Then: Oxalosuccinate <=> 2-Oxoglutarate + CO2 (R00268, EC 1.1.1.42). Catalysed by isocitrate dehydrogenase: Ple7327_3076. Alternatively: Isocitrate + NADP+ <=> 2-Oxoglutarate + CO2 + NADPH + H+ (R00267, EC 1.1.1.42). Catalysed by isocitrate dehydrogenase: Ple7327_3076.

[Reaction sequence 9]
1) L-Glutamate => L-Glutamyl 5-phosphate. ATP + L-Glutamate <=> ADP + L-Glutamyl 5-phosphate (R00239, EC 2.7.2.11). Catalysed by glutamate 5-kinase: Ple7327_2460.
2) L-Glutamyl 5-phosphate => L-Glutamate 5-semialdehyde. L-Glutamate 5-semialdehyde + Orthophosphate + NADP+ <=> L-Glutamyl 5-phosphate + NADPH + H+ (R03313, EC 1.2.1.41). Catalysed by glutamate-5-semialdehyde dehydrogenase: Ple7327_0884, Ple7327_3978.
3) L-Glutamate 5-semialdehyde => (S)-1-Pyrroline-5-carboxylate. L-Glutamate 5-semialdehyde <=> (S)-1-Pyrroline-5-carboxylate + H2O (R03314). Non-enzymatic.
4) (S)-1-Pyrroline-5-carboxylate => L-Proline. L-Proline + NADP+ <=> (S)-1-Pyrroline-5-carboxylate + NADPH + H+ (R01251, EC 1.5.1.2). Catalysed by pyrroline-5-carboxylate reductase: Ple7327_1239.

[Reaction sequence 10]
1) Carbamoyl phosphate + L-Ornithine => L-Citrulline. Carbamoyl phosphate + L-Ornithine <=> Orthophosphate + L-Citrulline (R01398, EC 2.1.3.3). Catalysed by ornithine carbamoyltransferase: Ple7327_2698.
2) L-Citrulline + L-Aspartate => N-(L-Arginino)succinate. ATP + L-Citrulline + L-Aspartate <=> AMP + Diphosphate + N-(L-Arginino)succinate (R01954, EC 6.3.4.5). Catalysed by argininosuccinate synthase: Ple7327_2471.
3) N-(L-Arginino)succinate => L-Arginine + Fumarate. N-(L-Arginino)succinate <=> Fumarate + L-Arginine (R01086, EC 4.3.2.1). Catalysed by argininosuccinate lyase: Ple7327_2708.

[Reaction sequence 11]
1) L-Serine => O-Acetyl-L-serine. L-Serine + Acetyl-CoA <=> O-Acetyl-L-serine + CoA (R00586, EC 2.3.1.30). Catalysed by serine O-acetyltransferase: Ple7327_3093, Ple7327_3522.
2) O-Acetyl-L-serine + Hydrogen sulfide => L-Cysteine. O-Acetyl-L-serine + Hydrogen sulfide <=> L-Cysteine + Acetate (R00897, EC 2.5.1.47). Catalysed by cysteine synthase: Ple7327_1840, Ple7327_3546.

[Reaction sequence 12 (genes listed for only part of it)]
1) 5-Phospho-alpha-D-ribose 1-diphosphate => 1-(5-Phospho-D-ribosyl)-ATP. 1-(5-Phospho-D-ribosyl)-ATP + Diphosphate <=> ATP + 5-Phospho-alpha-D-ribose 1-diphosphate (R01071, EC 2.4.2.17). Catalysed by ATP phosphoribosyltransferase: Ple7327_4610; ATP phosphoribosyltransferase regulatory subunit: Ple7327_4298.
2) 1-(5-Phospho-D-ribosyl)-ATP => Phosphoribosyl-AMP. 1-(5-Phospho-D-ribosyl)-ATP + H2O <=> Phosphoribosyl-AMP + Diphosphate (R04035, EC 3.6.1.31). Catalysed by phosphoribosyl-AMP cyclohydrolase / phosphoribosyl-ATP pyrophosphohydrolase: Ple7327_3441.
3) Phosphoribosyl-AMP => 5-(5-Phospho-D-ribosylaminoformimino)-1-(5-phosphoribosyl)-imidazole-4-carboxamide. Phosphoribosyl-AMP + H2O <=> 5-(5-Phospho-D-ribosylaminoformimino)-1-(5-phosphoribosyl)-imidazole-4-carboxamide (R04037, EC 3.5.4.19). Catalysed by phosphoribosyl-AMP cyclohydrolase: Ple7327_3853; phosphoribosyl-AMP cyclohydrolase / phosphoribosyl-ATP pyrophosphohydrolase: Ple7327_3441.
4) 5-(5-Phospho-D-ribosylaminoformimino)-1-(5-phosphoribosyl)-imidazole-4-carboxamide <=> N-(5'-Phospho-D-1'-ribulosylformimino)-5-amino-1-(5''-phospho-D-ribosyl)-4-imidazolecarboxamide (R04640, EC 5.3.1.16). Catalysed by phosphoribosylformimino-5-aminoimidazole carboxamide ribotide isomerase: Ple7327_2925.
5) N-(5'-Phospho-D-1'-ribulosylformimino)-5-amino-1-(5''-phospho-D-ribosyl)-4-imidazolecarboxamide => D-erythro-1-(Imidazol-4-yl)glycerol 3-phosphate. N-(5'-Phospho-D-1'-ribulosylformimino)-5-amino-1-(5''-phospho-D-ribosyl)-4-imidazolecarboxamide + L-Glutamine <=> D-erythro-1-(Imidazol-4-yl)glycerol 3-phosphate + 1-(5'-Phosphoribosyl)-5-amino-4-imidazolecarboxamide + L-Glutamate (R04558, EC 4.3.2.10). Catalysed by imidazole glycerol-phosphate synthase subunit HisF: Ple7327_2966; imidazole glycerol-phosphate synthase subunit HisH: Ple7327_2600.
6) D-erythro-1-(Imidazol-4-yl)glycerol 3-phosphate => 3-(Imidazol-4-yl)-2-oxopropyl phosphate. D-erythro-1-(Imidazol-4-yl)glycerol 3-phosphate <=> 3-(Imidazol-4-yl)-2-oxopropyl phosphate + H2O (R03457, EC 4.2.1.19). Catalysed by imidazoleglycerol-phosphate dehydratase: Ple7327_3342.
7) 3-(Imidazol-4-yl)-2-oxopropyl phosphate => L-Histidinol phosphate. L-Histidinol phosphate + 2-Oxoglutarate <=> 3-(Imidazol-4-yl)-2-oxopropyl phosphate + L-Glutamate (R03243, EC 2.6.1.9). Catalysed by histidinol-phosphate aminotransferase: Ple7327_4575.
8) L-Histidinol phosphate => L-Histidinol. Reaction R03013. No gene is listed for this step.
9) L-Histidinol => L-Histidinal. L-Histidinol + NAD+ <=> L-Histidinal + NADH + H+ (R03012, EC 1.1.1.23). Catalysed by histidinol dehydrogenase: Ple7327_4002, Ple7327_4126.
10) L-Histidinal => L-Histidine. L-Histidinal + H2O + NAD+ <=> L-Histidine + NADH + H+ (R01163, EC 1.1.1.23). Catalysed by histidinol dehydrogenase: Ple7327_4002, Ple7327_4126.

[Reaction sequence 13 (genes listed for only part of it)]
1) L-Aspartate => 4-Phospho-L-aspartate. Reaction R00480 (Ple7327_0303), as in step 1 of reaction sequence 2.
2) 4-Phospho-L-aspartate => L-Aspartate 4-semialdehyde. Reaction R02291 (Ple7327_1017), as in step 2 of reaction sequence 2.
3) L-Aspartate 4-semialdehyde => L-Homoserine. Reaction R01773 (Ple7327_2444), as in step 3 of reaction sequence 5. Alternatively: Reaction R01775 (Ple7327_2444), as in step 3 of reaction sequence 5.
4) L-Homoserine => O-Succinyl-L-homoserine. Reaction R01777. No gene is listed for this step.
5) O-Succinyl-L-homoserine => L-Cystathionine. Reaction R03260. No gene is listed for this step.
6) From the product of step 3: L-Homoserine => O-Phospho-L-homoserine. Reaction R01771 (Ple7327_3229), as in step 4 of reaction sequence 5.
7) O-Phospho-L-homoserine => L-Cystathionine. Reaction R13363. No gene is listed for this step.
8) L-Cystathionine => L-Homocysteine. Reaction R01286. No gene is listed for this step.
9) L-Homocysteine => L-Methionine. 5-Methyltetrahydrofolate + L-Homocysteine <=> Tetrahydrofolate + L-Methionine (R00946, EC 2.1.1.13). Catalysed by 5-methyltetrahydrofolate--homocysteine methyltransferase: Ple7327_0279. Alternatively: 5-Methyltetrahydropteroyltri-L-glutamate + L-Homocysteine <=> Tetrahydropteroyltri-L-glutamate + L-Methionine (R04405, EC 2.1.1.14). Catalysed by 5-methyltetrahydropteroyltriglutamate--homocysteine methyltransferase: Ple7327_1312.

[Reaction sequence 14 (genes listed for only part of it)]
1) Phosphoenolpyruvate + D-Erythrose 4-phosphate => 2-Dehydro-3-deoxy-D-arabino-heptonate 7-phosphate. Phosphoenolpyruvate + D-Erythrose 4-phosphate + H2O <=> 2-Dehydro-3-deoxy-D-arabino-heptonate 7-phosphate + Orthophosphate (R01826, EC 2.5.1.54). Catalysed by 3-deoxy-7-phosphoheptulonate synthase: Ple7327_2803; 3-deoxy-7-phosphoheptulonate synthase: Ple7327_1563, Ple7327_2203.
2) 2-Dehydro-3-deoxy-D-arabino-heptonate 7-phosphate => 3-Dehydroquinate. 2-Dehydro-3-deoxy-D-arabino-heptonate 7-phosphate <=> 3-Dehydroquinate + Orthophosphate (R03083, EC 4.2.3.4). Catalysed by 3-dehydroquinate synthase: Ple7327_0083.
3) 3-Dehydroquinate => 3-Dehydroshikimate. 3-Dehydroquinate <=> 3-Dehydroshikimate + H2O (R03084, EC 4.2.1.10). Catalysed by 3-dehydroquinate dehydratase II: Ple7327_2609.
4) 3-Dehydroshikimate => Shikimate. Reaction R02413. No gene is listed for this step.
5) Shikimate => Shikimate 3-phosphate. ATP + Shikimate <=> ADP + Shikimate 3-phosphate (R02412, EC 2.7.1.71). Catalysed by shikimate kinase: Ple7327_1447.
6) Shikimate 3-phosphate => 5-O-(1-Carboxyvinyl)-3-phosphoshikimate. Phosphoenolpyruvate + Shikimate 3-phosphate <=> Orthophosphate + 5-O-(1-Carboxyvinyl)-3-phosphoshikimate (R03460, EC 2.5.1.19). Catalysed by 3-phosphoshikimate 1-carboxyvinyltransferase: Ple7327_0787.
7) 5-O-(1-Carboxyvinyl)-3-phosphoshikimate => Chorismate. 5-O-(1-Carboxyvinyl)-3-phosphoshikimate <=> Chorismate + Orthophosphate (R01714, EC 4.2.3.5). Catalysed by chorismate synthase: Ple7327_3054.

[Reaction sequence 15]
1) Chorismate <=> Prephenate (R01715, EC 5.4.99.5). Catalysed by chorismate mutase: Ple7327_1268.
2) Prephenate => Phenylpyruvate. Prephenate <=> Phenylpyruvate + H2O + CO2 (R01373, EC 4.2.1.51). Catalysed by prephenate dehydratase: Ple7327_4598.
3) Phenylpyruvate => L-Phenylalanine. L-Phenylalanine + 2-Oxoglutarate <=> Phenylpyruvate + L-Glutamate (R00694, EC 2.6.1.1, 2.6.1.9). Catalysed by aspartate aminotransferase: Ple7327_0425, Ple7327_3844; histidinol-phosphate aminotransferase: Ple7327_4575.

[Reaction sequence 16 (genes listed for only part of it)]
1) Pyruvate => (R)-2-Methylmalate. Reaction R07399. No gene is listed for this step.
2) (R)-2-Methylmalate => 2-Methylmaleate. (R)-2-Methylmalate <=> 2-Methylmaleate + H2O (R03896, EC 4.2.1.35). Catalysed by 3-isopropylmalate/(R)-2-methylmalate dehydratase large subunit: Ple7327_2426; 3-isopropylmalate/(R)-2-methylmalate dehydratase small subunit: Ple7327_1897.
3) 2-Methylmaleate => D-erythro-3-Methylmalate. 2-Methylmaleate + H2O <=> D-erythro-3-Methylmalate (R03898, EC 4.2.1.35). Catalysed by 3-isopropylmalate/(R)-2-methylmalate dehydratase large subunit: Ple7327_2426; 3-isopropylmalate/(R)-2-methylmalate dehydratase small subunit: Ple7327_1897.
4) D-erythro-3-Methylmalate => 2-Oxobutanoate. 2-Oxobutanoate + CO2 + NADH + H+ <=> D-erythro-3-Methylmalate + NAD+ (R00994, EC 1.1.1.85). Catalysed by 3-isopropylmalate dehydrogenase: Ple7327_0541.

[Reaction sequence 17 (genes listed for only part of it)]
1) D-Ribulose 5-phosphate + Formaldehyde <=> D-arabino-Hex-3-ulose 6-phosphate. Reaction R05338. No gene is listed for this step.
2) D-arabino-Hex-3-ulose 6-phosphate <=> D-Fructose 6-phosphate. Reaction R05339. No gene is listed for this step.
3) D-Fructose 6-phosphate <=> D-Fructose 1,6-bisphosphate. ATP + D-Fructose 6-phosphate <=> ADP + D-Fructose 1,6-bisphosphate (R00756, EC 2.7.1.11). Catalysed by ATP-dependent phosphofructokinase / diphosphate-dependent phosphofructokinase: Ple7327_2010, Ple7327_2069.
4) D-Fructose 1,6-bisphosphate <=> D-Glyceraldehyde 3-phosphate. D-Fructose 1,6-bisphosphate <=> Glycerone phosphate + D-Glyceraldehyde 3-phosphate (R01068, EC 4.1.2.13). Catalysed by fructose-bisphosphate aldolase, class II: Ple7327_4635; fructose-bisphosphate aldolase, class I: Ple7327_1246.

[Further reactions]
  N-Succinyl-2-L-amino-6-oxoheptanedioate => N-Succinyl-LL-2,6-diaminoheptanedioate. N-Succinyl-LL-2,6-diaminoheptanedioate + 2-Oxoglutarate <=> N-Succinyl-2-L-amino-6-oxoheptanedioate + L-Glutamate (R04475, EC 2.6.1.17). Catalysed by acetylornithine/N-succinyldiaminopimelate aminotransferase: Ple7327_2928.
  L-Threonine => 2-Oxobutanoate. L-Threonine <=> 2-Oxobutanoate + Ammonia (R00996, EC 4.3.1.19). Catalysed by threonine dehydratase: Ple7327_2262.
  L-Methionine => S-Adenosyl-L-methionine. Orthophosphate + Diphosphate + S-Adenosyl-L-methionine <=> ATP + L-Methionine + H2O (R00177, EC 2.5.1.6). Catalysed by S-adenosylmethionine synthetase: Ple7327_0401, Ple7327_1013, Ple7327_1375, Ple7327_2156, Ple7327_3019.
  3-Phospho-D-glycerate <=> 3-Phosphonooxypyruvate. 3-Phospho-D-glycerate + NAD+ <=> 3-Phosphonooxypyruvate + NADH + H+ (R01513, EC 1.1.1.95). Catalysed by D-3-phosphoglycerate dehydrogenase / 2-oxoglutarate reductase: Ple7327_0893.
  3-(4-Hydroxyphenyl)pyruvate => L-Tyrosine. L-Tyrosine + 2-Oxoglutarate <=> 3-(4-Hydroxyphenyl)pyruvate + L-Glutamate (R00734, EC 2.6.1.1, 2.6.1.9). Catalysed by aspartate aminotransferase: Ple7327_0425, Ple7327_3844; histidinol-phosphate aminotransferase: Ple7327_4575.
  L-Arogenate => L-Phenylalanine. L-Arogenate <=> L-Phenylalanine + H2O + CO2 (R00691, EC 4.2.1.51). Catalysed by prephenate dehydratase: Ple7327_4598.
  D-Ribose 5-phosphate => 5-Phospho-alpha-D-ribose 1-diphosphate. ATP + D-Ribose 5-phosphate <=> AMP + 5-Phospho-alpha-D-ribose 1-diphosphate (R01049, EC 2.7.6.1). Catalysed by ribose-phosphate pyrophosphokinase: Ple7327_1621, Ple7327_3138.
  3-Methyl-2-oxobutanoic acid => alpha-Isopropylmalate. alpha-Isopropylmalate + CoA <=> Acetyl-CoA + 3-Methyl-2-oxobutanoic acid + H2O (R01213, EC 2.3.3.13). Catalysed by 2-isopropylmalate synthase: Ple7327_1132, Ple7327_2263.
  alpha-Isopropylmalate => (2R,3S)-3-Isopropylmalate. (2R,3S)-3-Isopropylmalate <=> alpha-Isopropylmalate (R10170, EC 4.2.1.33). Catalysed by 3-isopropylmalate/(R)-2-methylmalate dehydratase large subunit: Ple7327_2426; 3-isopropylmalate/(R)-2-methylmalate dehydratase small subunit: Ple7327_1897.
  (2R,3S)-3-Isopropylmalate => 4-Methyl-2-oxopentanoate. (2R,3S)-3-Isopropylmalate + NAD+ <=> 4-Methyl-2-oxopentanoate + CO2 + NADH + H+ (R10052, EC 1.1.1.85). Catalysed by 3-isopropylmalate dehydrogenase: Ple7327_0541.
  L-Aspartate <=> Oxaloacetate. L-Aspartate + 2-Oxoglutarate <=> Oxaloacetate + L-Glutamate (R00355, EC 2.6.1.1). Catalysed by aspartate aminotransferase: Ple7327_0425, Ple7327_3844.
  L-Glutamate => L-Glutamine. ATP + L-Glutamate + Ammonia <=> ADP + Orthophosphate + L-Glutamine (R00253, EC 6.3.1.2). Catalysed by glutamine synthetase: Ple7327_2370.
  L-Glutamine => L-Glutamate. 2 L-Glutamate + NADP+ <=> L-Glutamine + 2-Oxoglutarate + NADPH + H+ (R00114, EC 1.4.1.13). Catalysed by glutamate synthase (NADPH) small chain: Ple7327_4639.
  L-Threonine <=> Glycine. L-Threonine <=> Glycine + Acetaldehyde (R00751, EC 4.1.2.48). Catalysed by threonine aldolase: Ple7327_3743.
  Glycine <=> L-Serine. 5,10-Methylenetetrahydrofolate + Glycine + H2O <=> Tetrahydrofolate + L-Serine (R00945, EC 2.1.2.1). Catalysed by glycine hydroxymethyltransferase: Ple7327_2613.
  L-Serine => Pyruvate. L-Serine <=> Pyruvate + Ammonia (R00220, EC 4.3.1.19). Catalysed by threonine dehydratase: Ple7327_2262.
  (S)-1-Pyrroline-5-carboxylate => L-Proline. L-Proline + NAD+ <=> (S)-1-Pyrroline-5-carboxylate + NADH + H+ (R01248, EC 1.5.1.2). Catalysed by pyrroline-5-carboxylate reductase: Ple7327_1239.
  O-Phospho-L-serine => L-Cysteine. O-Phospho-L-serine + Hydrogen sulfide <=> L-Cysteine + Orthophosphate (R07274, EC 2.5.1.47). Catalysed by cysteine synthase: Ple7327_1840, Ple7327_3546.
  L-Histidinol => L-Histidine. L-Histidinol + 2 NAD+ + H2O <=> L-Histidine + 2 NADH + 2 H+ (R01158, EC 1.1.1.23). Catalysed by histidinol dehydrogenase: Ple7327_4002, Ple7327_4126.
  L-Leucine <=> 4-Methyl-2-oxopentanoate. L-Leucine + 2-Oxoglutarate <=> 4-Methyl-2-oxopentanoate + L-Glutamate (R01090, EC 2.6.1.42). Catalysed by branched-chain amino acid aminotransferase: Ple7327_0556.

Name of this pathway: Biosynthesis of amino acids - Pleurocapsa sp. PCC 7327
KEGG pathway plp01230
Class: Pathway map

[Modules complete in this genome]
  Lysine biosynthesis, DAP aminotransferase pathway, aspartate => lysine (M00527)
  Valine/isoleucine biosynthesis, pyruvate => valine / 2-oxobutanoate => isoleucine (M00019)
  Cysteine biosynthesis, serine => cysteine (M00021)
  Tryptophan biosynthesis, chorismate => tryptophan (M00023)
  Ornithine biosynthesis, glutamate => ornithine (M00028)
  Citrate cycle, first carbon oxidation, oxaloacetate => 2-oxoglutarate (M00010)
  Glycolysis, core module involving three-carbon compounds (M00002)
  PRPP biosynthesis, ribose-5P => PRPP (M00005)
  Pentose phosphate pathway, non-oxidative phase, fructose-6P => ribose-5P (M00007)
  Proline biosynthesis, glutamate => proline (M00015)
  Threonine biosynthesis, aspartate => homoserine => threonine (M00018)
  Isoleucine biosynthesis, threonine => 2-oxobutanoate => isoleucine (M00570)
  Leucine biosynthesis, 2-oxoisovalerate => 2-oxoisocaproate (M00432)
  Arginine biosynthesis, ornithine => arginine (M00844)
